Nucleotide Salvage Pathway in Limosilactobacillus reuteri
Subsystem of Lreu_LR13 (Lactobacillus_reuteri_MM41A_GEM), a genome-scale metabolic model of Limosilactobacillus reuteri. It holds 89 reactions and 74 genes.
The model file names no subsystems; reactions are grouped by the subsystem or pathway that their identifiers have in BiGG, VMH, KEGG or MetaCyc, so a group may be only a fragment of its pathway.

- AMP + ATP ⇌ 2 ADP in the cytosol. Adenylate kinase (EC 2.7.4.3), encoded by DKZ24_01150. Rhea 12973, 12974; KEGG R00127; MetaNetX MNXR95450.
- AMP + GTP ⇌ ADP + GDP in the cytosol. Adentylate kinase (GTP) (EC 2.7.4.10, 2.7.4.4), encoded by DKZ24_01150. Rhea 29863, 29864; MetaNetX MNXR95452.
- AMP + ITP ⇌ ADP + IDP in the cytosol. Adentylate kinase (ITP), encoded by DKZ24_01150. Rhea 29867, 29868; MetaNetX MNXR95453.
- ADPribose + H2O → AMP + 2 H+ + Alpha-D-Ribose 5-phosphate in the cytosol. ADPribose diphosphatase (EC 3.6.1.13), encoded by (DKZ24_01740 or LLMG_RS10755_missing) or (lp_1790_missing or lp_2762_missing or DKZ24_01740). MetaNetX MNXR95480.
- 2 ATP + H+ → P1,P4-Bis(5'-adenosyl) tetraphosphate + Diphosphate in the cytosol. Ap4A synthetase (EC 2.7.7.-), encoded by DKZ24_09660. Rhea 34935, 34936; MetaNetX MNXR95858.
- P1,P4-Bis(5'-adenosyl) tetraphosphate + H2O → 2 ADP + 2 H+ in the cytosol. bis(5'-nucleosyl)-tetraphosphatase (EC 3.6.1.41), encoded by DKZ24_11820. Rhea 24252, 24253; KEGG R00125; MetaNetX MNXR95856.
- Cytosine + H2O + H+ → Ammonium + Uracil in the cytosol. Cytosine deaminase (EC 3.5.4.1), encoded by DKZ24_02705 or DKZ24_10995. Rhea 20605, 20606; KEGG R00974; MetaNetX MNXR96927.
- 5,6-dihydrouracil + NAD+ ⇌ H+ + NADH + Uracil in the cytosol. Dihydrouracil dehydrogenase (NAD) (EC 1.3.1.1), encoded by DKZ24_09320 and DKZ24_09325. Rhea 20189, 20190; KEGG R00977; MetaNetX MNXR97816.
- Deoxyuridine + Phosphate ⇌ 2-Deoxy-D-ribose 1-phosphate + Uracil in the cytosol. Deoxyuridine phosphorylase (EC 2.4.2.1, 2.4.2.2, 2.4.2.3, 2.4.2.4), encoded by DKZ24_06140 or DKZ24_06145. Rhea 22824, 22825; KEGG R02484; MetaNetX MNXR97818.
- Deoxyadenosine + Phosphate ⇌ 2-Deoxy-D-ribose 1-phosphate + Adenine in the cytosol. Purine-nucleoside phosphorylase (Deoxyadenosine) (EC 2.4.2.1), encoded by DKZ24_06145. Rhea 27742, 27743; KEGG R02557; MetaNetX MNXR103344.
- Deoxyguanosine + Phosphate ⇌ 2-Deoxy-D-ribose 1-phosphate + Guanine in the cytosol. Purine-nucleoside phosphorylase (Deoxyguanosine) (EC 2.4.2.1, 2.4.2.4), encoded by b2407_missing or DKZ24_06145. Rhea 27738, 27739; KEGG R01969; MetaNetX MNXR103346.
- Deoxyinosine + Phosphate ⇌ 2-Deoxy-D-ribose 1-phosphate + Hypoxanthine in the cytosol. Purine-nucleoside phosphorylase (Deoxyinosine) (EC 2.4.2.1, 2.4.2.4), encoded by DKZ24_06145 or b2407_missing. Rhea 27750, 27751; KEGG R02748; MetaNetX MNXR103348.
- Phosphate + Thymidine ⇌ 2-Deoxy-D-ribose 1-phosphate + Thymine in the cytosol. Thymidine phosphorylase (EC 2.4.2.2, 2.4.2.4), encoded by DKZ24_06140. Rhea 16037, 16038; KEGG R01570; MetaNetX MNXR104887.
- Hypoxanthine + 5-Phospho-alpha-D-ribose 1-diphosphate → IMP + Diphosphate in the cytosol. Hypoxanthine phosphoribosyltransferase (Hypoxanthine) (EC 2.4.2.8), encoded by (LLMG_RS05050_missing or DKZ24_09680) or (b0238_missing or DKZ24_08960). Rhea 17973, 17974; KEGG R01132; MetaNetX MNXR100752.
- H2O + IMP → Inosine + Phosphate in the cytosol. 5'-nucleotidase (IMP) (EC 3.1.3.5, 3.1.3.99), encoded by DKZ24_11115. Rhea 27718, 27719; KEGG R01126; MetaNetX MNXR102030.
- H2O + Inosine → Hypoxanthine + D-Ribose in the cytosol. Inosine hydrolase (EC 3.2.2.1, 3.2.2.2, 3.2.2.8), encoded by DKZ24_11625 or lp_2825_missing or DKZ24_10100. Rhea 16657, 16658; KEGG R01770; MetaNetX MNXR100844.
- Inosine + Phosphate ⇌ Hypoxanthine + Alpha-D-Ribose 1-phosphate in the cytosol. Purine-nucleoside phosphorylase (Inosine) (EC 2.4.2.1, 2.4.2.15), encoded by b2407_missing or DKZ24_06145. Rhea 27646, 27647; KEGG R01863; MetaNetX MNXR103347.
- Adenosine + Phosphate ⇌ Adenine + Alpha-D-Ribose 1-phosphate in the cytosol. Purine-nucleoside phosphorylase (Adenosine) (EC 2.4.2.1), encoded by DKZ24_06145. Rhea 27642, 27643; KEGG R01561; MetaNetX MNXR103343.
- Adenine + 5-Phospho-alpha-D-ribose 1-diphosphate → AMP + Diphosphate in the cytosol. Adenine phosphoribosyltransferase (EC 2.4.2.7, 2.4.2.8), encoded by DKZ24_04975 or (DKZ24_09680 or DKZ24_08960). Rhea 16609, 16610; KEGG R00190; MetaNetX MNXR95482.
- Guanosine + Phosphate ⇌ Guanine + Alpha-D-Ribose 1-phosphate in the cytosol. Purine-nucleoside phosphorylase (Guanosine) (EC 2.4.2.1, 2.4.2.15), encoded by b2407_missing or DKZ24_06145. Rhea 13233, 13234; KEGG R02147; MetaNetX MNXR103345.
- Guanine + 5-Phospho-alpha-D-ribose 1-diphosphate → GMP + Diphosphate in the cytosol. Guanine phosphoribosyltransferase (EC 2.4.2.22, 2.4.2.7, 2.4.2.8), encoded by (LLMG_RS05050_missing or DKZ24_09680) or (DKZ24_08960 or b0238_missing). Rhea 25424, 25425; KEGG R01229; MetaNetX MNXR100409.
- ATP + GMP ⇌ ADP + GDP in the cytosol. Guanylate kinase (GMP:ATP) (EC 2.7.4.8), encoded by DKZ24_04640 or DKZ24_09245. Rhea 20780, 20781; KEGG R00332; MetaNetX MNXR100144.
- GMP + H2O → Guanosine + Phosphate in the cytosol. 5'-nucleotidase (GMP) (EC 3.1.3.5), encoded by (b2361_missing or b2744_missing or b3399_missing or DKZ24_03930) or DKZ24_11115. Rhea 27714, 27715; KEGG R01227; MetaNetX MNXR100381.
- Phosphate + Xanthosine ⇌ Alpha-D-Ribose 1-phosphate + Xanthine in the cytosol. Purine-nucleoside phosphorylase (Xanthosine) (EC 2.4.2.-, 2.4.2.1), encoded by DKZ24_06145. Rhea 27638, 27639; KEGG R02297; MetaNetX MNXR103349.
- Phosphate + Uridine ⇌ Alpha-D-Ribose 1-phosphate + Uracil in the cytosol. pyrimidine-nucleoside phosphorylase (uracil) (EC 2.4.2.2, 2.4.2.3), encoded by DKZ24_06140.
- 5-Phospho-alpha-D-ribose 1-diphosphate + Uracil → Diphosphate + UMP in the cytosol. Uracil phosphoribosyltransferase (EC 2.4.2.9), encoded by DKZ24_07325. Rhea 13017, 13018; KEGG R00966; MetaNetX MNXR105142.
- H2O + UMP → Phosphate + Uridine in the cytosol. 5'-nucleotidase (UMP) (EC 3.1.3.5), encoded by (b4374_missing or b2744_missing or DKZ24_03930) or DKZ24_11115. Rhea 29359, 29360; KEGG R00963; MetaNetX MNXR102032.
- ATP + Uridine → ADP + H+ + UMP in the cytosol. Uridine kinase  ATPUridine (EC 2.7.1.213, 2.7.1.48), encoded by DKZ24_02435. Rhea 16825, 16826; KEGG R00964; MetaNetX MNXR105162.
- ATP + UMP → ADP + UDP in the cytosol. UMP kinase (EC 2.7.4.14, 2.7.4.22, 2.7.4.4), encoded by DKZ24_00490 or DKZ24_04845. Rhea 24400, 24401; KEGG R00158; MetaNetX MNXR105118.
- GTP + Uridine → GDP + H+ + UMP in the cytosol. Uridine kinase (GTP:Uridine) (EC 2.7.1.48), encoded by DKZ24_02435. Rhea 27650, 27651; KEGG R00968; MetaNetX MNXR105163.
- 5-Phospho-alpha-D-ribose 1-diphosphate + Xanthine → Diphosphate + Xanthosine 5'-phosphate in the cytosol. Xanthine phosphoribosyltransferase (EC 2.4.2.22, 2.4.2.8), encoded by DKZ24_01225. Rhea 10800, 10801; KEGG R02142; MetaNetX MNXR105243.
- H2O + Xanthosine 5'-phosphate → Phosphate + Xanthosine in the cytosol. 5'-nucleotidase (XMP) (EC 3.1.3.5), encoded by DKZ24_11115. Rhea 28530, 28531; KEGG R02719; MetaNetX MNXR102029.
- H2O + Xanthosine → D-Ribose + Xanthine in the cytosol. Xanthosine hydrolase (EC 3.2.2.1), encoded by DKZ24_11625 or lp_2825_missing or DKZ24_10100. Rhea 27994, 27995; KEGG R02143; MetaNetX MNXR105245.
- ATP + CMP ⇌ ADP + CDP in the cytosol. Cytidylate kinase (CMP) (EC 2.7.4.14, 2.7.4.25), encoded by DKZ24_00490. Rhea 11600, 11601; KEGG R00512; MetaNetX MNXR97047.
- ATP + CDP ⇌ ADP + CTP in the cytosol. Nucleoside-diphosphate kinase (ATP:CDP) (EC 2.7.4.6), encoded by DKZ24_10045 or (DKZ24_06735 or DKZ24_01150). Rhea 25237, 25238; KEGG R00570; MetaNetX MNXR101936.
- CTP + H2O → CDP + H+ + Phosphate in the cytosol. Nucleoside-triphosphatase (CTP) (EC 3.6.1.15, 3.6.1.5), encoded by DKZ24_04600. Rhea 29387, 29388; KEGG R00569; MetaNetX MNXR102045.
- CDP + Reduced thioredoxin → DCDP + H2O + Oxidized thioredoxin in the cytosol. Ribonucleoside-diphosphate reductase (CDP) (EC 1.17.4.1), encoded by DKZ24_02715 and DKZ24_02720. KEGG R02024; MetaNetX MNXR104064.
- ATP + DCMP ⇌ ADP + DCDP in the cytosol. Cytidylate kinase (dCMP) (EC 2.7.4.13, 2.7.4.14, 2.7.4.25), encoded by DKZ24_00490. Rhea 25094, 25095; KEGG R01665; MetaNetX MNXR97053.
- ATP + DCDP ⇌ ADP + DCTP in the cytosol. Nucleoside-diphosphate kinase (ATP:dCDP) (EC 2.7.4.6), encoded by DKZ24_01150 or DKZ24_06735. Rhea 27678, 27679; KEGG R02326; MetaNetX MNXR101939.
- CDP + Glutaredoxin (reduced) → DCDP + Glutaredoxin (oxidized) + H2O in the cytosol. Ribonucleoside-diphosphate reductase (CDP) (glutaredoxin), encoded by (DKZ24_02720 and DKZ24_02715 and b1064_missing) or (b0849_missing and DKZ24_02720 and DKZ24_02715) or (DKZ24_02720 and DKZ24_02715 and b3610_missing) or (DKZ24_02720 and DKZ24_02715 and b1654_missing). MetaNetX MNXR104065.
- CTP + Reduced thioredoxin → DCTP + H2O + Oxidized thioredoxin in the cytosol. Ribonucleoside triphosphate reductase  CTP (EC 1.17.4.2), encoded by ((LLMG_RS07755_missing or DKZ24_09360) or (DKZ24_06525 or DKZ24_09360)) or (DKZ24_09360 or DKZ24_10010 or DKZ24_06525). KEGG R02022; MetaNetX MNXR104076.
- CTP + 2 Flavodoxin reduced + 2 H+ → DCTP + 2 Flavodoxin semi oxidized + H2O in the cytosol. Ribonucleoside-triphosphate reductase (CTP) (flavodoxin), encoded by (b2895_missing and DKZ24_09360) or (DKZ24_09360 and b3924_missing and b0684_missing and DKZ24_09355) or (DKZ24_09360 and b3924_missing and b2895_missing and DKZ24_09355) or (b0684_missing and DKZ24_09360). MetaNetX MNXR104078.
- ATP + DAMP ⇌ ADP + DADP in the cytosol. Deoxyadenylate kinase (EC 2.7.4.11, 2.7.4.13, 2.7.4.3), encoded by DKZ24_01150. Rhea 23100, 23101; KEGG R01547; MetaNetX MNXR96117.
- ATP + DADP ⇌ ADP + DATP in the cytosol. Nucleoside-diphosphate kinase (ATP:dADP) (EC 2.7.4.6), encoded by DKZ24_01150 or DKZ24_06735. Rhea 27674, 27675; KEGG R01137; MetaNetX MNXR101940.
- ATP + DGMP ⇌ ADP + DGDP in the cytosol. Deoxyguanylate kinase (dGMP:ATP) (EC 2.7.4.12, 2.7.4.13, 2.7.4.8), encoded by DKZ24_04640. Rhea 12697, 12698; KEGG R02090; MetaNetX MNXR97320.
- ATP + DGDP ⇌ ADP + DGTP in the cytosol. Nucleoside-diphosphate kinase (ATP:dGDP) (EC 2.7.4.6), encoded by DKZ24_01150 or DKZ24_06735. Rhea 27690, 27691; KEGG R01857; MetaNetX MNXR96118.
- H+ + Malonate semialdehyde + NADPH → 3-Hydroxypropanoate + NADP+ in the cytosol. Malonic semialdehyde reductase (EC 1.1.1.-, 1.1.1.298), encoded by b1008_missing or DKZ24_02030. Rhea 26438, 26439; KEGG R09289; MetaNetX MNXR101737.
- ATP + GDP ⇌ ADP + GTP in the cytosol. Nucleoside-diphosphate kinase (ATP:GDP) (EC 2.7.4.6), encoded by DKZ24_10045 or (DKZ24_01150 or DKZ24_06735). Rhea 27686, 27687; KEGG R00330; MetaNetX MNXR96119.
- ATP + UDP ⇌ ADP + UTP in the cytosol. Nucleoside-diphosphate kinase (ATP:UDP) (EC 2.7.4.6), encoded by DKZ24_01150 or DKZ24_06735. Rhea 25098, 25099; KEGG R00156; MetaNetX MNXR101935.
- Reduced thioredoxin + UTP → DUTP + H2O + Oxidized thioredoxin in the cytosol. Ribonucleoside triphosphate reductase  UTP (EC 1.17.4.2), encoded by ((LLMG_RS07755_missing or DKZ24_09360) or (DKZ24_06525 or DKZ24_09360)) or (DKZ24_09360 or DKZ24_10010 or DKZ24_06525). KEGG R02023; MetaNetX MNXR104079.
- DUTP + H2O → DUMP + H+ + Diphosphate in the cytosol. DUTP diphosphatase (EC 3.6.1.-, 3.6.1.23, 3.6.1.9), encoded by LLMG_RS04195_missing or DKZ24_02840. Rhea 10248, 10249; KEGG R02100; MetaNetX MNXR97822.
- DUMP + H2O → Deoxyuridine + Phosphate in the cytosol. 5'-nucleotidase (dUMP) (EC 3.1.3.5, 3.1.3.89), encoded by DKZ24_11115. Rhea 29355, 29356; KEGG R02102; MetaNetX MNXR102028.
- ATP + Deoxyuridine → ADP + DUMP + H+ in the cytosol. Deoxyuridine kinase (ATP:Deoxyuridine) (EC 2.7.1.145, 2.7.1.21), encoded by DKZ24_07300. Rhea 28206, 28207; KEGG R02099; MetaNetX MNXR97817.
- DUMP + 5,10-Methylenetetrahydrofolate → 7,8-Dihydrofolate + DTMP in the cytosol. Thymidylate synthase (EC 2.1.1.45), encoded by DKZ24_00525. Rhea 12104, 12105; KEGG R02101; MetaNetX MNXR104889.
- ATP + DTMP ⇌ ADP + DTDP in the cytosol. DTMP kinase (EC 2.7.4.12, 2.7.4.13, 2.7.4.9), encoded by DKZ24_02675. Rhea 13517, 13518; KEGG R02094; MetaNetX MNXR97804.
- ATP + DTDP ⇌ ADP + DTTP in the cytosol. Nucleoside-diphosphate kinase (ATP:dTDP) (EC 2.7.4.6), encoded by DKZ24_01150 or DKZ24_06735. Rhea 27682, 27683; KEGG R02093; MetaNetX MNXR101937.
- DTMP + H2O → Phosphate + Thymidine in the cytosol. 5'-nucleotidase (dTMP) (EC 3.1.3.35, 3.1.3.5, 3.1.3.89), encoded by DKZ24_11115. Rhea 11080, 11081; KEGG R01569; MetaNetX MNXR102035.
- ATP + Thymidine → ADP + DTMP + H+ in the cytosol. Thymidine kinase (ATP:thymidine) (EC 2.7.1.145, 2.7.1.21), encoded by DKZ24_07300. Rhea 19129, 19130; KEGG R01567; MetaNetX MNXR104885.
- ATP + DUMP → ADP + DUDP in the cytosol. Uridylate kinase (dUMP) (EC 2.7.4.13, 2.7.4.4, 2.7.4.9), encoded by DKZ24_04845 or DKZ24_00490. Rhea 30655, 30656; KEGG R02098; MetaNetX MNXR105160.
- ATP + DUDP ⇌ ADP + DUTP in the cytosol. Nucleoside-diphosphate kinase (ATP:dUDP) (EC 2.7.4.6), encoded by DKZ24_01150 or DKZ24_06735. Rhea 28582, 28583; KEGG R02331; MetaNetX MNXR101938.
- 2 Flavodoxin reduced + 2 H+ + UTP → DUTP + 2 Flavodoxin semi oxidized + H2O in the cytosol. Ribonucleoside-triphosphate reductase (UTP) (flavodoxin), encoded by (b0684_missing and DKZ24_09360) or (DKZ24_09360 and b3924_missing and b0684_missing and DKZ24_09355) or (DKZ24_09360 and b3924_missing and b2895_missing and DKZ24_09355) or (b2895_missing and DKZ24_09360). MetaNetX MNXR104081.
- ATP + H+ + Nicotinate D-ribonucleotide → Deamino-NAD+ + Diphosphate in the cytosol. Nicotinate-nucleotide adenylyltransferase (EC 2.7.7.1, 2.7.7.18), encoded by LLMG_RS01240_missing or DKZ24_02535. Rhea 22860, 22861; KEGG R03005; MetaNetX MNXR101978.
- DCMP + H2O → Deoxycytidine + Phosphate in the cytosol. 5'-nucleotidase (dCMP) (EC 3.1.3.5, 3.1.3.89), encoded by DKZ24_11115. Rhea 29363, 29364; KEGG R01664; MetaNetX MNXR102033.
- Deoxycytidine + H2O + H+ → Deoxyuridine + Ammonium in the cytosol. deoxycytidine deaminase (EC 3.5.4.5), encoded by DKZ24_01955. Rhea 13433, 13434; KEGG R02485; MetaNetX MNXR97207.
- CMP + H2O → Cytidine + Phosphate in the cytosol. 5'-nucleotidase (CMP) (EC 3.1.3.5, 3.1.3.91), encoded by (b2744_missing or DKZ24_03930) or DKZ24_11115. Rhea 29367, 29368; KEGG R00511; MetaNetX MNXR102034.
- Cytidine + H2O + H+ → Ammonium + Uridine in the cytosol. cytidine deaminase (EC 3.5.4.5), encoded by DKZ24_01955. Rhea 16069, 16070; KEGG R01878; MetaNetX MNXR97039.
- ATP + Cytidine → ADP + CMP + H+ in the cytosol. ATP:cytidine 5'-phosphotransferase (EC 2.7.1.213, 2.7.1.48), encoded by DKZ24_02435. Rhea 24674, 24675; KEGG R00513; MetaNetX MNXR97041.
- Cytidine + GTP → CMP + GDP + H+ in the cytosol. Cytidine kinase (GTP) (EC 2.7.1.213, 2.7.1.48), encoded by DKZ24_02435. Rhea 28162, 28163; KEGG R00517; MetaNetX MNXR97042.
- DAMP + H2O → Deoxyadenosine + Phosphate in the cytosol. 5'-nucleotidase (dAMP) (EC 3.1.3.5, 3.1.3.89), encoded by DKZ24_11115. Rhea 29371, 29372; KEGG R02088; MetaNetX MNXR102036.
- Deoxyadenosine + H2O + H+ → Deoxyinosine + Ammonium in the cytosol. Deoxyadenosine deaminase (EC 3.5.4.4), encoded by DKZ24_02705. Rhea 28190, 28191; KEGG R02556; MetaNetX MNXR97076.
- AMP + H2O → Adenosine + Phosphate in the cytosol. 5'-nucleotidase (AMP) (EC 3.1.3.5), encoded by (b3399_missing or b2744_missing or b2361_missing or DKZ24_03930) or DKZ24_11115. Rhea 29375, 29376; KEGG R00183; MetaNetX MNXR102037.
- Adenosine + H2O + H+ → Inosine + Ammonium in the cytosol. Adenosine deaminase (EC 3.5.4.4), encoded by DKZ24_02705 or LLMG_RS01565_missing. Rhea 24408, 24409; KEGG R01560; MetaNetX MNXR95432.
- Adenosine + ATP → ADP + AMP + H+ in the cytosol. Adenosine kinase (EC 2.7.1.20, 2.7.1.74), encoded by DKZ24_01150. Rhea 20824, 20825; KEGG R00185; MetaNetX MNXR95456.
- DGMP + H2O → Deoxyguanosine + Phosphate in the cytosol. 5'-nucleotidase (dGMP) (EC 3.1.3.5, 3.1.3.89), encoded by DKZ24_11115. Rhea 29379, 29380; KEGG R01968; MetaNetX MNXR102038.
- H2O + ITP → H+ + IDP + Phosphate in the cytosol. Nucleoside-triphosphatase (ITP) (EC 3.6.1.-, 3.6.1.5), encoded by DKZ24_04600 or b4394_missing. Rhea 28330, 28331; KEGG R00719; MetaNetX MNXR100892.
- GTP + H2O → GDP + H+ + Phosphate in the cytosol. Nucleoside-triphosphatase (GTP) (EC 3.6.1.15, 3.6.1.5, 3.6.5.1, 3.6.5.2, 3.6.5.3, 3.6.5.4, 3.6.5.5, 3.6.5.6), encoded by b3590_missing or b2918_missing or b4352_missing or DKZ24_04600 or b2727_missing or b2173_missing or DKZ24_10840. Rhea 19669, 19670; KEGG R00335; MetaNetX MNXR102043.
- DITP(4-) + H2O → DIMP + H+ + Diphosphate in the cytosol. Nucleoside triphosphate pyrophosphorylase (ditp) (EC 3.6.1.-, 3.6.1.66), encoded by DKZ24_03825. Rhea 28342, 28343; KEGG R03531; MetaNetX MNXR102050.
- H2O + XTP → H+ + Diphosphate + Xanthosine 5'-phosphate in the cytosol. Nucleoside triphosphate pyrophosphorylase (xtp) (EC 3.6.1.-, 3.6.1.66), encoded by DKZ24_03825. Rhea 28610, 28611; KEGG R02720; MetaNetX MNXR102051.
- H2O + ITP → H+ + IMP + Diphosphate in the cytosol. Nucleoside triphosphate pyrophosphorylase (itp) (EC 3.6.1.-, 3.6.1.8, 3.6.1.9), encoded by DKZ24_03825. Rhea 29399, 29400; KEGG R00720; MetaNetX MNXR102056.
- ADP + Reduced thioredoxin → DADP + H2O + Oxidized thioredoxin in the cytosol. Ribonucleoside-diphosphate reductase (ADP) (EC 1.17.4.1), encoded by (DKZ24_02720 and DKZ24_02715 and DKZ24_03810) or (DKZ24_02720 and DKZ24_02715 and DKZ24_02620) or (DKZ24_02720 and DKZ24_02715 and DKZ24_04045). KEGG R02017; MetaNetX MNXR104060.
- ADP + Glutaredoxin (reduced) → DADP + Glutaredoxin (oxidized) + H2O in the cytosol. Ribonucleoside-diphosphate reductase (ADP) (glutaredoxin), encoded by (b0849_missing and DKZ24_02720 and DKZ24_02715) or (DKZ24_02720 and DKZ24_02715 and b1064_missing) or (DKZ24_02720 and DKZ24_02715 and b3610_missing) or (DKZ24_02720 and DKZ24_02715 and b1654_missing). MetaNetX MNXR104061.
- GDP + Reduced thioredoxin → DGDP + H2O + Oxidized thioredoxin in the cytosol. Ribonucleoside-diphosphate reductase (GDP) (EC 1.17.4.1), encoded by DKZ24_02715 and DKZ24_02720. KEGG R02019; MetaNetX MNXR104062.
- GDP + Glutaredoxin (reduced) → DGDP + Glutaredoxin (oxidized) + H2O in the cytosol. Ribonucleoside-diphosphate reductase (GDP) (glutaredoxin), encoded by (DKZ24_02720 and DKZ24_02715 and b1654_missing) or (b0849_missing and DKZ24_02720 and DKZ24_02715) or (DKZ24_02720 and DKZ24_02715 and b1064_missing) or (DKZ24_02720 and DKZ24_02715 and b3610_missing). MetaNetX MNXR104063.
- Reduced thioredoxin + UDP → DUDP + H2O + Oxidized thioredoxin in the cytosol. Ribonucleoside-diphosphate reductase (UDP) (EC 1.17.4.1), encoded by (DKZ24_02720 and DKZ24_02715 and DKZ24_03810) or (DKZ24_02720 and DKZ24_02715 and DKZ24_02620) or (DKZ24_02720 and DKZ24_02715 and DKZ24_04045). KEGG R02018; MetaNetX MNXR104066.
- Glutaredoxin (reduced) + UDP → DUDP + Glutaredoxin (oxidized) + H2O in the cytosol. Ribonucleoside-diphosphate reductase (UDP) (glutaredoxin), encoded by (DKZ24_02720 and DKZ24_02715 and b1654_missing) or (b0849_missing and DKZ24_02720 and DKZ24_02715) or (DKZ24_02720 and DKZ24_02715 and b3610_missing) or (DKZ24_02720 and DKZ24_02715 and b1064_missing). MetaNetX MNXR104067.
- ATP + Reduced thioredoxin → DATP + H2O + Oxidized thioredoxin in the cytosol. Ribonucleoside triphosphate reductase  ATP (EC 1.17.4.2), encoded by ((LLMG_RS07755_missing or DKZ24_09360) or (DKZ24_06525 or DKZ24_09360)) or (DKZ24_09360 or DKZ24_10010 or DKZ24_06525). KEGG R02014; MetaNetX MNXR104070.
- ATP + 2 Flavodoxin reduced + 2 H+ → DATP + 2 Flavodoxin semi oxidized + H2O in the cytosol. Ribonucleoside-triphosphate reductase (ATP) (flavodoxin), encoded by (b0684_missing and DKZ24_09360) or (DKZ24_09360 and b3924_missing and b0684_missing and DKZ24_09355) or (DKZ24_09360 and b3924_missing and b2895_missing and DKZ24_09355) or (b2895_missing and DKZ24_09360). MetaNetX MNXR104072.
- GTP + Reduced thioredoxin → DGTP + H2O + Oxidized thioredoxin in the cytosol. Ribonucleoside triphosphate reductase  GTP (EC 1.17.4.2), encoded by ((LLMG_RS07755_missing or DKZ24_09360) or (DKZ24_06525 or DKZ24_09360)) or (DKZ24_09360 or DKZ24_10010 or DKZ24_06525). KEGG R02020; MetaNetX MNXR104073.
- 2 Flavodoxin reduced + GTP + 2 H+ → DGTP + 2 Flavodoxin semi oxidized + H2O in the cytosol. Ribonucleoside-triphosphate reductase (GTP) (flavodoxin), encoded by (DKZ24_09360 and b3924_missing and b0684_missing and DKZ24_09355) or (DKZ24_09360 and b3924_missing and b2895_missing and DKZ24_09355) or (b2895_missing and DKZ24_09360) or (b0684_missing and DKZ24_09360). MetaNetX MNXR104075.